Tyrosine, Tryptophan, and Phenylalanine Metabolism in Escherichia coli str. Sanji (genome 1441627.14)
Subsystem of BiGGr 1441627_14, a genome-scale metabolic model of Escherichia coli str. Sanji (genome 1441627.14). It holds 24 reactions and 24 genes.
The model file names no subsystems; reactions are grouped by the subsystem or pathway that their identifiers have in BiGG, VMH, KEGG or MetaCyc, so a group may be only a fragment of its pathway.

1. 3-deoxy-D-arabino-heptulosonate 7-phosphate synthetase (DDPA), EC 2.5.1.54
   D-erythrose 4-phosphate(2-) + H2O + phosphonatoenolpyruvate -> 7-phospho-2-dehydro-3-deoxy-D-arabino-heptonate + phosphate  (cytosol)
   Genes: CNLHDLOB_02645 or CNLHDLOB_00816 or CNLHDLOB_01752

2. 3-dehydroquinate synthase (DHQS), EC 4.2.3.4
   7-phospho-2-dehydro-3-deoxy-D-arabino-heptonate -> 3-dehydroquinate + phosphate  (cytosol)
   Genes: CNLHDLOB_03510

3. 3-dehydroquinate dehydratase, irreversible (DHQTi), EC 4.2.1.10
   3-dehydroquinate -> 3-dehydroshikimate + H2O  (cytosol)
   Genes: CNLHDLOB_01741

4. shikimate dehydrogenase (SHK3Dr), EC 1.1.1.25, 1.1.1.282
   3-dehydroshikimate + hydron + NADPH(4-) <-> NADP(3-) + shikimate  (cytosol)
   Genes: CNLHDLOB_03402 or CNLHDLOB_01740

5. Quinate dehydrogenase (NADP) (QUINDHyi)
   NADP(3-) + (-)-quinic acid -> 3-dehydroquinate + 2 hydron + NADPH(4-)  (cytosol)
   Genes: CNLHDLOB_01740

6. indole-3-glycerol-phosphate synthase (IGPS), EC 4.1.1.48
   1-(2-carboxylatophenylamino)-1-deoxy-D-ribulose 5-phosphate(3-) + hydron -> (1S,2R)-1-C-(indol-3-yl)glycerol 3-phosphate(2-) + CO2 + H2O  (cytosol)
   Genes: CNLHDLOB_01363

7. tryptophan synthase (indoleglycerol phosphate) (TRPS3), EC 4.1.2.8, 4.2.1.20
   (1S,2R)-1-C-(indol-3-yl)glycerol 3-phosphate(2-) -> glyceraldehyde 3-phosphate(2-) + 3H-indole  (cytosol)
   Genes: CNLHDLOB_01361 and CNLHDLOB_01362

8. Tryptophanase (L-tryptophan) (TRPAS2), EC 4.1.99.1
   H2O + L-tryptophan zwitterion <-> 3H-indole + ammonium + pyruvate  (cytosol)
   Genes: CNLHDLOB_03837

9. tryptophan synthase (indole) (TRPS2), EC 4.2.1.122, 4.2.1.20
   3H-indole + L-serine -> H2O + L-tryptophan zwitterion  (cytosol)
   Genes: CNLHDLOB_01361 and CNLHDLOB_01362

10. tryptophan synthase (indoleglycerol phosphate) (TRPS1), EC 4.2.1.20
   (1S,2R)-1-C-(indol-3-yl)glycerol 3-phosphate(2-) + L-serine -> glyceraldehyde 3-phosphate(2-) + H2O + L-tryptophan zwitterion  (cytosol)
   Genes: CNLHDLOB_01361 and CNLHDLOB_01362

11. prephenate dehydratase (PPNDH), EC 4.2.1.51, 4.2.1.91
   hydron + prephenate(2-) -> CO2 + H2O + keto-phenylpyruvate  (cytosol)
   Genes: CNLHDLOB_02643

12. phenylalanine transaminase (PHETA1), EC 2.6.1.1, 2.6.1.5, 2.6.1.57
   2-oxoglutarate(2-) + L-phenylalanine zwitterion <-> L-glutamate(1-) + keto-phenylpyruvate  (cytosol)
   Genes: CNLHDLOB_04239 or CNLHDLOB_00991 or CNLHDLOB_03901

13. tyrosine transaminase (TYRTA), EC 2.6.1.1, 2.6.1.5, 2.6.1.57
   2-oxoglutarate(2-) + L-tyrosine <-> 3-(4-hydroxyphenyl)pyruvate + L-glutamate(1-)  (cytosol)
   Genes: CNLHDLOB_04239 or CNLHDLOB_00991 or CNLHDLOB_03901

14. shikimate kinase (SHKK), EC 2.7.1.71
   ATP(4-) + shikimate -> ADP(3-) + hydron + 3-phosphonatoshikimate(3-)  (cytosol)
   Genes: CNLHDLOB_03511 or CNLHDLOB_00461

15. 3-phosphoshikimate 1-carboxyvinyltransferase (PSCVT), EC 2.5.1.19
   phosphonatoenolpyruvate + 3-phosphonatoshikimate(3-) <-> 5-O-(1-carboxylatovinyl)-3-phosphonatoshikimate + phosphate  (cytosol)
   Genes: CNLHDLOB_00971

16. chorismate synthase (CHORS), EC 4.2.3.5
   5-O-(1-carboxylatovinyl)-3-phosphonatoshikimate -> chorismate(2-) + phosphate  (cytosol)
   Genes: CNLHDLOB_02392

17. anthranilate synthase (ANS), EC 4.1.3.27
   chorismate(2-) + L-glutamine -> anthranilate + L-glutamate(1-) + hydron + pyruvate  (cytosol)
   Genes: CNLHDLOB_01364 and CNLHDLOB_01365

18. anthranilate phosphoribosyltransferase (ANPRT), EC 2.4.2.18
   anthranilate + 5-O-phosphonato-alpha-D-ribofuranosyl diphosphate(5-) -> diphosphate(3-) + N-(5-phosphonato-beta-D-ribosyl)anthranilate  (cytosol)
   Genes: CNLHDLOB_01364

19. phosphoribosylanthranilate isomerase (irreversible) (PRAIi), EC 5.3.1.24
   N-(5-phosphonato-beta-D-ribosyl)anthranilate -> 1-(2-carboxylatophenylamino)-1-deoxy-D-ribulose 5-phosphate(3-)  (cytosol)
   Genes: CNLHDLOB_01363

20. acetyl-CoA:anthranilate acetyltransferase (ACANTHAT)
   acetyl-CoA(4-) + anthranilate -> N-acetylanthranilate + coenzyme A(4-)  (cytosol)
   Genes: CNLHDLOB_01542

21. chorismate mutase (CHORM), EC 5.4.99.5
   chorismate(2-) -> prephenate(2-)  (cytosol)
   Genes: CNLHDLOB_02643 or CNLHDLOB_02644

22. prephenate dehydrogenase (PPND), EC 1.3.1.12
   NAD(1-) + prephenate(2-) -> 3-(4-hydroxyphenyl)pyruvate + CO2 + NADH(2-)  (cytosol)
   Genes: CNLHDLOB_02644

23. phospho-L-tyrosine phosphatase (periplasmic) (TYRPpp)
   H2O + O(4)-phosphonatotyrosine(2-) -> phosphate + L-tyrosine  (periplasm)
   Genes: CNLHDLOB_04241

24. Quinate dehydrogenase (QUINDH), EC 1.1.1.24, 1.1.1.282
   NAD(1-) + (-)-quinic acid -> 3-dehydroquinate + 2 hydron + NADH(2-)  (cytosol)
   Genes: CNLHDLOB_01740

Genes: CNLHDLOB_03402, CNLHDLOB_01740, CNLHDLOB_03837, CNLHDLOB_01361, CNLHDLOB_01362, CNLHDLOB_00971, CNLHDLOB_01364, CNLHDLOB_01365, CNLHDLOB_02643, CNLHDLOB_02644, CNLHDLOB_02392, CNLHDLOB_01363, CNLHDLOB_01741, CNLHDLOB_02645, CNLHDLOB_00816, CNLHDLOB_01752, CNLHDLOB_04239, CNLHDLOB_00991, CNLHDLOB_03901, CNLHDLOB_01542, CNLHDLOB_04241, CNLHDLOB_03511, CNLHDLOB_00461, CNLHDLOB_03510